# Nucleotide metabolism - Nocardia sp. CS682
KEGG pathway noz01232
Organism: Nocardia sp. CS682 (Prokaryotes > Bacteria > Actinomycetota > Nocardia)
Projected from a reference pathway through KEGG orthologs, so not all of it need apply to this organism.
Class: Pathway map

[Deoxyribonucleotide biosynthesis, ADP/GDP/CDP/UDP => dATP/dGTP/dCTP/dUTP (module M00053, complete in this genome)]
1. ADP => dADP. dADP + Thioredoxin disulfide + H2O <=> Thioredoxin + ADP (R02017, EC 1.17.4.1). Catalysed by ribonucleoside-diphosphate reductase alpha chain: DMB37_11240; ribonucleoside-diphosphate reductase beta chain: DMB37_11160.
2. dADP <=> dATP. ATP + dADP <=> ADP + dATP (R01137, EC 2.7.4.6). Catalysed by nucleoside-diphosphate kinase: DMB37_29795.
3. New starting compound: GDP => dGDP. dGDP + Thioredoxin disulfide + H2O <=> GDP + Thioredoxin (R02019, EC 1.17.4.1). Catalysed by ribonucleoside-diphosphate reductase alpha chain: DMB37_11240; ribonucleoside-diphosphate reductase beta chain: DMB37_11160.
4. dGDP <=> dGTP. ATP + dGDP <=> ADP + dGTP (R01857, EC 2.7.4.6). Catalysed by nucleoside-diphosphate kinase: DMB37_29795.
5. New starting compound: CDP => dCDP. dCDP + Thioredoxin disulfide + H2O <=> Thioredoxin + CDP (R02024, EC 1.17.4.1). Catalysed by ribonucleoside-diphosphate reductase alpha chain: DMB37_11240; ribonucleoside-diphosphate reductase beta chain: DMB37_11160.
6. dCDP <=> dCTP. ATP + dCDP <=> ADP + dCTP (R02326, EC 2.7.4.6). Catalysed by nucleoside-diphosphate kinase: DMB37_29795.
7. New starting compound: UDP <=> dUDP. dUDP + Thioredoxin disulfide + H2O <=> Thioredoxin + UDP (R02018, EC 1.17.4.1). Catalysed by ribonucleoside-diphosphate reductase alpha chain: DMB37_11240; ribonucleoside-diphosphate reductase beta chain: DMB37_11160.
8. dUDP <=> dUTP. ATP + dUDP <=> ADP + dUTP (R02331, EC 2.7.4.6). Catalysed by nucleoside-diphosphate kinase: DMB37_29795.

[Pyrimidine deoxyribonucleotide biosynthesis, UDP => dTTP (module M00938, complete in this genome)]
1. UDP <=> dUDP. Reaction R02018 (DMB37_11240, DMB37_11160), as in step 7 of module M00053.
2. dUDP <=> dUTP. Reaction R02331 (DMB37_29795), as in step 8 of module M00053.
3. dUTP => dUMP. dUTP + H2O <=> dUMP + Diphosphate (R02100, EC 3.6.1.23). Catalysed by dUTP diphosphatase: DMB37_08300.
4. dUMP => dTMP. dUMP + 5,10-Methylenetetrahydrofolate <=> Dihydrofolate + dTMP (R02101, EC 2.1.1.45). Catalysed by thymidylate synthase: DMB37_16585.
5. dTMP => dTDP. ATP + dTMP <=> ADP + dTDP (R02094, EC 2.7.4.9). Catalysed by dTMP kinase: DMB37_13770.
6. dTDP <=> dTTP. ATP + dTDP <=> ADP + dTTP (R02093, EC 2.7.4.6). Catalysed by nucleoside-diphosphate kinase: DMB37_29795.

[Guanine ribonucleotide biosynthesis, IMP => GDP,GTP (module M00050, complete in this genome)]
1. IMP => Xanthosine 5'-phosphate. IMP + NAD+ + H2O <=> Xanthosine 5'-phosphate + NADH + H+ (R01130, EC 1.1.1.205). Catalysed by IMP dehydrogenase: DMB37_26040, DMB37_26045.
2. Xanthosine 5'-phosphate => GMP. ATP + Xanthosine 5'-phosphate + Ammonia <=> AMP + Diphosphate + GMP (R01230, EC 6.3.5.2). Catalysed by GMP synthase (glutamine-hydrolysing): DMB37_15350, DMB37_26055. Alternatively: ATP + Xanthosine 5'-phosphate + L-Glutamine + H2O <=> AMP + Diphosphate + GMP + L-Glutamate (R01231, EC 6.3.5.2). Catalysed by GMP synthase (glutamine-hydrolysing): DMB37_15350, DMB37_26055.
3. GMP <=> GDP. ATP + GMP <=> ADP + GDP (R00332, EC 2.7.4.8). Catalysed by guanylate kinase: DMB37_07255.
4. GDP <=> GTP. ATP + GDP <=> ADP + GTP (R00330, EC 2.7.4.6). Catalysed by nucleoside-diphosphate kinase: DMB37_29795.

[Pyrimidine ribonucleotide biosynthesis, UMP => UDP/UTP,CDP/CTP (module M00052, complete in this genome)]
1. UMP <=> UDP. ATP + UMP <=> ADP + UDP (R00158, EC 2.7.4.22). Catalysed by uridylate kinase: DMB37_09805.
2. UDP <=> UTP. ATP + UDP <=> ADP + UTP (R00156, EC 2.7.4.6). Catalysed by nucleoside-diphosphate kinase: DMB37_29795.
3. UTP => CTP. ATP + UTP + Ammonia <=> ADP + Orthophosphate + CTP (R00571, EC 6.3.4.2). Catalysed by CTP synthase: DMB37_33900. Alternatively: ATP + UTP + L-Glutamine + H2O <=> ADP + Orthophosphate + CTP + L-Glutamate (R00573, EC 6.3.4.2). Catalysed by CTP synthase: DMB37_33900.
4. CTP <=> CDP. ATP + CDP <=> ADP + CTP (R00570, EC 2.7.4.6). Catalysed by nucleoside-diphosphate kinase: DMB37_29795.

[Adenine ribonucleotide degradation, AMP => Urate (module M00958, complete in this genome)]
1. AMP => IMP. Reaction R00181. No gene is listed for this step.
2. IMP => Inosine. IMP + H2O <=> Inosine + Orthophosphate (R01126, EC 3.1.3.5). Catalysed by 5'-nucleotidase: DMB37_39325; 5'-nucleotidase: DMB37_18810.
3. From the substrate of step 1: AMP => Adenosine. AMP + H2O <=> Adenosine + Orthophosphate (R00183, EC 3.1.3.5). Catalysed by 5'-nucleotidase: DMB37_39325; 5'-nucleotidase: DMB37_18810.
4. Adenosine => Inosine. Adenosine + H2O <=> Inosine + Ammonia (R01560, EC 3.5.4.4). Catalysed by adenosine deaminase: DMB37_26425; purine-nucleoside/S-methyl-5'-thioadenosine phosphorylase / adenosine deaminase: pgeF (DMB37_32325).
5. Inosine <=> Hypoxanthine. Inosine + Orthophosphate <=> Hypoxanthine + alpha-D-Ribose 1-phosphate (R01863, EC 2.4.2.1). Catalysed by purine-nucleoside phosphorylase: DMB37_26475; purine-nucleoside/S-methyl-5'-thioadenosine phosphorylase / adenosine deaminase: pgeF.
6. Hypoxanthine => Xanthine. Hypoxanthine + NAD+ + H2O <=> Xanthine + NADH + H+ (R01768, EC 1.17.1.4). Catalysed by xanthine dehydrogenase YagR molybdenum-binding subunit: DMB37_14500, DMB37_36180; xanthine dehydrogenase YagS FAD-binding subunit: DMB37_14505, DMB37_36185; xanthine dehydrogenase YagT iron-sulfur-binding subunit: DMB37_14510, DMB37_36190.
7. Xanthine => Urate. Xanthine + NAD+ + H2O <=> Urate + NADH + H+ (R02103, EC 1.17.1.4). Catalysed by xanthine dehydrogenase YagR molybdenum-binding subunit: DMB37_14500, DMB37_36180; xanthine dehydrogenase YagS FAD-binding subunit: DMB37_14505, DMB37_36185; xanthine dehydrogenase YagT iron-sulfur-binding subunit: DMB37_14510, DMB37_36190.

[Adenine ribonucleotide biosynthesis, IMP => ADP,ATP (module M00049, complete in this genome)]
1. IMP => N6-(1,2-Dicarboxyethyl)-AMP. GTP + IMP + L-Aspartate <=> GDP + Orthophosphate + N6-(1,2-Dicarboxyethyl)-AMP (R01135, EC 6.3.4.4). Catalysed by adenylosuccinate synthase: DMB37_07730, DMB37_18895.
2. N6-(1,2-Dicarboxyethyl)-AMP => AMP. N6-(1,2-Dicarboxyethyl)-AMP <=> Fumarate + AMP (R01083, EC 4.3.2.2). Catalysed by adenylosuccinate lyase: DMB37_23995.
3. AMP <=> ADP. ATP + AMP <=> 2 ADP (R00127, EC 2.7.4.3). Catalysed by adenylate kinase: DMB37_25460.
4. ADP <=> ATP. ATP + NDP <=> ADP + Nucleoside triphosphate (R00331, EC 2.7.4.6). Catalysed by nucleoside-diphosphate kinase: DMB37_29795.

[Guanine ribonucleotide degradation, GMP => Urate (module M00959, complete in this genome)]
1. GMP => Guanosine. GMP + H2O <=> Guanosine + Orthophosphate (R01227, EC 3.1.3.5). Catalysed by 5'-nucleotidase: DMB37_39325; 5'-nucleotidase: DMB37_18810.
2. Guanosine <=> Guanine. Guanosine + Orthophosphate <=> Guanine + alpha-D-Ribose 1-phosphate (R02147, EC 2.4.2.1). Catalysed by purine-nucleoside phosphorylase: DMB37_26475; purine-nucleoside/S-methyl-5'-thioadenosine phosphorylase / adenosine deaminase: pgeF.
3. Guanine => Xanthine. Guanine + H2O <=> Xanthine + Ammonia (R01676, EC 3.5.4.3). Catalysed by guanine deaminase: guaD (DMB37_31820).
4. Xanthine => Urate. Reaction R02103 (DMB37_14500, DMB37_36180, DMB37_14505, DMB37_36185, DMB37_14510, DMB37_36190), as in step 7 of module M00958.

[Further reactions]
  AMP => Adenine. AMP + H2O <=> Adenine + D-Ribose 5-phosphate (R00182, EC 3.2.2.4). Catalysed by AMP nucleosidase: DMB37_12180.
  Adenine <=> AMP. AMP + Diphosphate <=> Adenine + 5-Phospho-alpha-D-ribose 1-diphosphate (R00190, EC 2.4.2.7). Catalysed by adenine phosphoribosyltransferase: DMB37_07790.
  Adenine => Hypoxanthine. Adenine + H2O <=> Hypoxanthine + Ammonia (R01244, EC 3.5.4.2). Catalysed by adenine deaminase: add (DMB37_21250), DMB37_22335.
  Hypoxanthine => IMP. IMP + Diphosphate <=> Hypoxanthine + 5-Phospho-alpha-D-ribose 1-diphosphate (R01132, EC 2.4.2.8). Catalysed by hypoxanthine phosphoribosyltransferase: hpt (DMB37_23145).
  GMP => IMP. IMP + Ammonia + NADP+ <=> GMP + NADPH + H+ (R01134, EC 1.7.1.7). Catalysed by GMP reductase: DMB37_40235.
  dGTP => Deoxyguanosine. dGTP + H2O <=> Deoxyguanosine + Triphosphate (R01856, EC 3.1.5.1). Catalysed by dGTPase: DMB37_30590.
  dGMP => Deoxyguanosine. dGMP + H2O <=> Deoxyguanosine + Orthophosphate (R01968, EC 3.1.3.5). Catalysed by 5'-nucleotidase: DMB37_39325; 5'-nucleotidase: DMB37_18810.
  Deoxyguanosine <=> Guanine. Deoxyguanosine + Orthophosphate <=> Guanine + 2-Deoxy-D-ribose 1-phosphate (R01969, EC 2.4.2.1). Catalysed by purine-nucleoside phosphorylase: DMB37_26475.
  Guanine => GMP. GMP + Diphosphate <=> Guanine + 5-Phospho-alpha-D-ribose 1-diphosphate (R01229, EC 2.4.2.8). Catalysed by hypoxanthine phosphoribosyltransferase: hpt.
  dGMP <=> dGDP. ATP + dGMP <=> ADP + dGDP (R02090, EC 2.7.4.8). Catalysed by guanylate kinase: DMB37_07255.
  Cytosine => Uracil. Cytosine + H2O <=> Uracil + Ammonia (R00974, EC 3.5.4.1). Catalysed by cytosine/creatinine deaminase: DMB37_09390.
  Uracil => UMP. UMP + Diphosphate <=> Uracil + 5-Phospho-alpha-D-ribose 1-diphosphate (R00966, EC 2.4.2.9). Catalysed by uracil phosphoribosyltransferase: DMB37_26460; pyrimidine operon attenuation protein / uracil phosphoribosyltransferase: DMB37_07295.
  UMP => Uridine. UMP + H2O <=> Uridine + Orthophosphate (R00963, EC 3.1.3.5). Catalysed by 5'-nucleotidase: DMB37_39325; 5'-nucleotidase: DMB37_18810.
  CMP => Cytidine. CMP + H2O <=> Cytidine + Orthophosphate (R00511, EC 3.1.3.5). Catalysed by 5'-nucleotidase: DMB37_39325; 5'-nucleotidase: DMB37_18810.
  CMP <=> CDP. ATP + CMP <=> ADP + CDP (R00512, EC 2.7.4.25). Catalysed by CMP/dCMP kinase: DMB37_33940.
  Cytidine => Uridine. Cytidine + H2O <=> Uridine + Ammonia (R01878, EC 3.5.4.5). Catalysed by cytidine deaminase: DMB37_26405.
  dUMP => dUDP. ATP + dUMP <=> ADP + dUDP (R02098, EC 2.7.4.9). Catalysed by dTMP kinase: DMB37_13770.
  dUMP => Deoxyuridine. dUMP + H2O <=> Deoxyuridine + Orthophosphate (R02102, EC 3.1.3.5). Catalysed by 5'-nucleotidase: DMB37_39325; 5'-nucleotidase: DMB37_18810.
  dCMP => Deoxycytidine. dCMP + H2O <=> Deoxycytidine + Orthophosphate (R01664, EC 3.1.3.5). Catalysed by 5'-nucleotidase: DMB37_39325; 5'-nucleotidase: DMB37_18810.
  dCMP <=> dCDP. ATP + dCMP <=> ADP + dCDP (R01665, EC 2.7.4.25). Catalysed by CMP/dCMP kinase: DMB37_33940.
  Deoxycytidine => Deoxyuridine. Deoxycytidine + H2O <=> Deoxyuridine + Ammonia (R02485, EC 3.5.4.5). Catalysed by cytidine deaminase: DMB37_26405.
  dCTP => dUTP. dCTP + H2O <=> dUTP + Ammonia (R02325, EC 3.5.4.13). Catalysed by dCTP deaminase: DMB37_19260.
  dTMP => Thymidine. dTMP + H2O <=> Thymidine + Orthophosphate (R01569, EC 3.1.3.5). Catalysed by 5'-nucleotidase: DMB37_39325; 5'-nucleotidase: DMB37_18810.
  Thymidine <=> Thymine. Thymidine + Orthophosphate <=> Thymine + 2-Deoxy-D-ribose 1-phosphate (R01570, EC 2.4.2.4). Catalysed by thymidine phosphorylase: DMB37_26420.
  dTTP => dTMP. dTTP + H2O <=> dTMP + Diphosphate (R11323, EC 3.6.1.9, 3.6.1.-). Catalysed by nucleoside triphosphate diphosphatase: DMB37_15880; nucleoside triphosphate pyrophosphatase: DMB37_26710.
  Inosine => Hypoxanthine. Inosine + H2O <=> Hypoxanthine + D-Ribose (R01770, EC 3.2.2.1). Catalysed by purine nucleosidase: DMB37_40425.
  Adenosine <=> AMP. ATP + Adenosine <=> ADP + AMP (R00185, EC 2.7.1.20). Catalysed by adenosine kinase: DMB37_31960.
  Adenosine => Adenine. Adenosine + H2O <=> Adenine + D-Ribose (R01245, EC 3.2.2.1). Catalysed by purine nucleosidase: DMB37_40425.
  Adenosine <=> Adenine. Adenosine + Orthophosphate <=> Adenine + alpha-D-Ribose 1-phosphate (R01561, EC 2.4.2.1). Catalysed by purine-nucleoside phosphorylase: DMB37_26475; purine-nucleoside/S-methyl-5'-thioadenosine phosphorylase / adenosine deaminase: pgeF.
  Xanthine => Xanthosine 5'-phosphate. Xanthosine 5'-phosphate + Diphosphate <=> Xanthine + 5-Phospho-alpha-D-ribose 1-diphosphate (R02142, EC 2.4.2.8). Catalysed by hypoxanthine phosphoribosyltransferase: hpt.
  Xanthosine 5'-phosphate => Xanthosine. Xanthosine 5'-phosphate + H2O <=> Xanthosine + Orthophosphate (R02719, EC 3.1.3.5). Catalysed by 5'-nucleotidase: DMB37_39325; 5'-nucleotidase: DMB37_18810.
  Xanthosine => Xanthine. Xanthosine + H2O <=> Xanthine + D-Ribose (R02143, EC 3.2.2.1). Catalysed by purine nucleosidase: DMB37_40425.
  Xanthosine <=> Xanthine. Xanthosine + Orthophosphate <=> Xanthine + alpha-D-Ribose 1-phosphate (R02297, EC 2.4.2.1). Catalysed by purine-nucleoside phosphorylase: DMB37_26475.
  ATP => AMP. ATP + H2O <=> AMP + Diphosphate (R00087, EC 3.6.1.9). Catalysed by nucleoside triphosphate diphosphatase: DMB37_15880.
  GTP => GMP. GTP + H2O <=> GMP + Diphosphate (R00426, EC 3.6.1.9). Catalysed by nucleoside triphosphate diphosphatase: DMB37_15880.
  UTP => UMP. UTP + H2O <=> UMP + Diphosphate (R00662, EC 3.6.1.9, 3.6.1.-). Catalysed by nucleoside triphosphate diphosphatase: DMB37_15880; nucleoside triphosphate pyrophosphatase: DMB37_26710.
  CTP => CMP. CTP + H2O <=> CMP + Diphosphate (R00515, EC 3.6.1.9, 3.6.1.-). Catalysed by nucleoside triphosphate diphosphatase: DMB37_15880; nucleoside triphosphate pyrophosphatase: DMB37_26710.
  Guanosine => Guanine. Guanosine + H2O <=> Guanine + D-Ribose (R01677, EC 3.2.2.1). Catalysed by purine nucleosidase: DMB37_40425.
  XTP => Xanthosine 5'-phosphate. XTP + H2O <=> Xanthosine 5'-phosphate + Diphosphate (R02720, EC 3.6.1.66). Catalysed by XTP/dITP diphosphohydrolase: rdgB (DMB37_27435).
  dIDP <=> dITP. ATP + dIDP <=> ADP + dITP (R03530, EC 2.7.4.6). Catalysed by nucleoside-diphosphate kinase: DMB37_29795.
  dITP => 2'-Deoxyinosine 5'-phosphate. dITP + H2O <=> 2'-Deoxyinosine 5'-phosphate + Diphosphate (R03531, EC 3.6.1.66). Catalysed by XTP/dITP diphosphohydrolase: rdgB.
  2'-Deoxyinosine 5'-phosphate => Deoxyinosine. 2'-Deoxyinosine 5'-phosphate + H2O <=> Deoxyinosine + Orthophosphate (R12958, EC 3.1.3.5). Catalysed by 5'-nucleotidase: DMB37_39325; 5'-nucleotidase: DMB37_18810.
  Deoxyinosine <=> Hypoxanthine. Deoxyinosine + Orthophosphate <=> Hypoxanthine + 2-Deoxy-D-ribose 1-phosphate (R02748, EC 2.4.2.1). Catalysed by purine-nucleoside phosphorylase: DMB37_26475.
  IDP <=> ITP. ATP + IDP <=> ADP + ITP (R00722, EC 2.7.4.6). Catalysed by nucleoside-diphosphate kinase: DMB37_29795.
  dAMP <=> dADP. ATP + dAMP <=> ADP + dADP (R01547, EC 2.7.4.3). Catalysed by adenylate kinase: DMB37_25460.
  dAMP => Deoxyadenosine. dAMP + H2O <=> Deoxyadenosine + Orthophosphate (R02088, EC 3.1.3.5). Catalysed by 5'-nucleotidase: DMB37_39325; 5'-nucleotidase: DMB37_18810.
  Deoxyadenosine => Deoxyinosine. Deoxyadenosine + H2O <=> Deoxyinosine + Ammonia (R02556, EC 3.5.4.4). Catalysed by adenosine deaminase: DMB37_26425.
  Deoxyadenosine <=> Adenine. Deoxyadenosine + Orthophosphate <=> Adenine + 2-Deoxy-D-ribose 1-phosphate (R02557, EC 2.4.2.1). Catalysed by purine-nucleoside phosphorylase: DMB37_26475.

[Modules complete in this genome]
  Adenine ribonucleotide biosynthesis, IMP => ADP,ATP (M00049)
  Guanine ribonucleotide biosynthesis, IMP => GDP,GTP (M00050)
  Pyrimidine ribonucleotide biosynthesis, UMP => UDP/UTP,CDP/CTP (M00052)
  Deoxyribonucleotide biosynthesis, ADP/GDP/CDP/UDP => dATP/dGTP/dCTP/dUTP (M00053)
  Pyrimidine deoxyribonucleotide biosynthesis, UDP => dTTP (M00938)
  Guanine ribonucleotide degradation, GMP => Urate (M00959)
  Adenine ribonucleotide degradation, AMP => Urate (M00958)
